One subsystem of AGORA2 Streptococcus anginosus ERR2221320, a genome-scale metabolic model of Streptococcus anginosus ERR2221320, version 2.01: 3 reactions and 1 gene.

- Water + 1D-myo-inositol 1-phosphate(2-) => myo-inositol + hydrogenphosphate in the cytosol. Myo-Inositol 1-Phosphatase (EC 3.1.3.25), encoded by ERR2221320.contigs.RAST.CDS.1337. Rhea 27673; KEGG R01185; MetaNetX MNXR101570.
- Water + 1D-myo-inositol 3-phosphate(2-) => myo-inositol + hydrogenphosphate in the cytosol. Myo-Inositol 3-Phosphatase (EC 3.1.3.25), encoded by ERR2221320.contigs.RAST.CDS.1337. Rhea 30742; KEGG R01187; MetaNetX MNXR101574.
- Water + 1D-myo-inositol 4-phosphate(2-) => myo-inositol + hydrogenphosphate in the cytosol. Myo-Inositol 4-Phosphatase (EC 3.1.3.25), encoded by ERR2221320.contigs.RAST.CDS.1337. Rhea 30738; KEGG R01186; MetaNetX MNXR101579.

Subsystem: Inositol phosphate metabolism